Organism: Mus musculus
Category: Metabolic

## Description
A triglyceride (TG, triacylglycerol, TAG, or triacylglyceride) is an ester derived from glycerol and three fatty acids. Triglycerides are the main constituents of body fat in humans and other animals, as well as vegetable fat. They are also present in the blood to enable the bidirectional transference of adipose fat and blood glucose from the liver, and are a major component of human skin oils (Wikipedia). De novo biosynthesis of triglycerides is also known as the phosphatidic acid pathway, and it is mainly associated with the liver and adipose tissue. All membrane-localized enzymes are coloured dark green in the image. First, dihydroxyacetone phosphate (or glycerone phosphate) from glycolysis is used by the cytosolic enzyme glycerol-3-phosphate dehydrogenase [NAD(+)] to synthesize sn-glycerol 3-phosphate. Second, the mitochondrial outer membrane enzyme glycerol-3-phosphate acyltransferase esterifies an acyl-group to the sn-1 position of sn-glycerol 3-phosphate to form 1-acyl-sn-glycerol 3-phosphate (lysophosphatidic acid or LPA). The next three steps are localized to the endoplasmic reticulum membrane. The enzyme 1-acyl-sn-glycerol-3-phosphate acyltransferase converts LPA into phosphatidic acid (1,2-diacyl-sn-glycerol 3-phosphate) by esterifying an acyl-group to the sn-2 position of the glycerol backbone. Next, magnesium-dependent phosphatidate phosphatase catalyzes the conversion of phosphatidic acid into diacylglycerol. Last, the enzyme diacylglycerol O-acyltransferase synthesizes triacylglycerol from diacylglycerol and a fatty acyl-CoA.

## Proteins
Diacylglycerol O-acyltransferase 1 (Dgat1, Q9Z2A7); Glycerol-3-phosphate acyltransferase 1, mitochondrial (Gpam, Q61586); Phosphatidate phosphatase LPIN1 (Lpin1, Q91ZP3); 1-acyl-sn-glycerol-3-phosphate acyltransferase beta (Agpat2, Q8K3K7); Glycerol-3-phosphate dehydrogenase [NAD(+)], cytoplasmic (Gpd1, P13707)

## Metabolites
Coenzyme A; DG(10:0/i-15:0/0:0); Decanoyl-CoA; Dihydroxyacetone phosphate; Glycerol 3-phosphate; Hydrogen Ion; Isopentadecanoyl-CoA; Isotetracosanoyl-CoA; LPA(10:0/0:0); NAD; NADH; PA(10:0/i-15:0); Phosphate; TG(10:0/i-15:0/i-24:0); Water

## Steps
1. NADH + Dihydroxyacetone phosphate + Hydrogen Ion => NAD + Glycerol 3-phosphate; catalysed by Glycerol-3-phosphate dehydrogenase [NAD(+)], cytoplasmic (Gpd1)
2. Decanoyl-CoA + Glycerol 3-phosphate => Coenzyme A + LPA(10:0/0:0); catalysed by Glycerol-3-phosphate acyltransferase 1, mitochondrial (Gpam)
3. Transport: LPA(10:0/0:0) [Mitochondrial Outer Membrane] => LPA(10:0/0:0) [Endoplasmic Reticulum Membrane]
4. Isopentadecanoyl-CoA + LPA(10:0/0:0) => Coenzyme A + PA(10:0/i-15:0); catalysed by 1-acyl-sn-glycerol-3-phosphate acyltransferase beta (Agpat2)
5. Water + PA(10:0/i-15:0) => DG(10:0/i-15:0/0:0) + Phosphate; catalysed by Phosphatidate phosphatase LPIN1 (Lpin1)
6. Isotetracosanoyl-CoA + DG(10:0/i-15:0/0:0) => Coenzyme A + TG(10:0/i-15:0/i-24:0); catalysed by Diacylglycerol O-acyltransferase 1 (Dgat1)

## Linked pathways
Glycolysis via Dihydroxyacetone phosphate

Pathway: De Novo Triacylglycerol Biosynthesis TG(10:0/i-15:0/i-24:0) (SMP0101573, PW102613)